IAI1 (AuReMe/MeneVal): pyruvate fermentation to hexanol (engineered)
Organism: an organism or community that the file does not name
6 reactions and 9 genes.

1. pyruvate oxidoreductase
   2 an oxidized ferredoxin [iron-sulfur] cluster + pyruvate + CoA <=> acetyl-CoA + CO2 + H+ + 2 a reduced ferredoxin [iron-sulfur] cluster  (cytosol)
   Genes: ECIAI1_1034

2. Acetyl-CoA acetyltransferase
   2 acetyl-CoA <=> CoA + acetoacetyl-CoA  (cytosol)
   Genes: (ECIAI1_2954) or (ECIAI1_4038) or (ECIAI1_1397) or (ECIAI1_2419) or (ECIAI1_1489 and ECIAI1_2954)

3. putative 3-hydroxyacyl-CoA dehydrogenase
   (S)-3-hydroxybutanoyl-CoA + NAD+ <=> acetoacetyl-CoA + NADH + H+  (cytosol)
   Genes: (ECIAI1_2418) or (ECIAI1_4039) or (ECIAI1_1488)

4. Acetyl-CoA acetyltransferase
   butanoyl-CoA + acetyl-CoA <=> 3-oxohexanoyl-CoA + CoA  (cytosol)
   Genes: (ECIAI1_4038) or (ECIAI1_2419) or (ECIAI1_1489 and ECIAI1_2954) or (ECIAI1_2954) or (ECIAI1_1397)

5. putative 3-hydroxyacyl-CoA dehydrogenase
   (S)-3-hydroxyhexanoyl-CoA + NAD+ <=> 3-oxohexanoyl-CoA + NADH + H+  (cytosol)
   Genes: (ECIAI1_4039) or (ECIAI1_2418) or (ECIAI1_1488)

6. (S)-3-hydroxybutanoyl-CoA dehydrogenase
   (S)-3-hydroxybutanoyl-CoA <=> H2O + crotonyl-CoA  (cytosol)
   Genes: ECIAI1_2418

Genes: ECIAI1_2954, ECIAI1_4038, ECIAI1_1397, ECIAI1_2419, ECIAI1_1489, ECIAI1_1034, ECIAI1_2418, ECIAI1_4039, ECIAI1_1488